Organism: Homo sapiens

Associated metabolites:
DG(20:3(8Z,11Z,14Z)/20:3(8Z,11Z,14Z)/0:0); DG(20:3(8Z,11Z,14Z)/20:4(5Z,8Z,11Z,14Z)/0:0); DG(20:3(8Z,11Z,14Z)/20:4(8Z,11Z,14Z,17Z)/0:0); DG(20:3(8Z,11Z,14Z)/20:5(5Z,8Z,11Z,14Z,17Z)/0:0); DG(20:3(8Z,11Z,14Z)/22:0/0:0); DG(20:3(8Z,11Z,14Z)/22:1(13Z)/0:0); DG(20:3(8Z,11Z,14Z)/22:2(13Z,16Z)/0:0); DG(20:3(8Z,11Z,14Z)/22:4(7Z,10Z,13Z,16Z)/0:0); DG(20:3(8Z,11Z,14Z)/22:5(4Z,7Z,10Z,13Z,16Z)/0:0); DG(20:3(8Z,11Z,14Z)/22:5(7Z,10Z,13Z,16Z,19Z)/0:0); DG(20:3(8Z,11Z,14Z)/22:6(4Z,7Z,10Z,13Z,16Z,19Z)/0:0); DG(20:3(8Z,11Z,14Z)/24:0/0:0); DG(20:3(8Z,11Z,14Z)/24:1(15Z)/0:0); DG(20:4(5Z,8Z,11Z,14Z)/14:0/0:0); DG(20:4(5Z,8Z,11Z,14Z)/14:1(9Z)/0:0); DG(20:4(5Z,8Z,11Z,14Z)/15:0/0:0); DG(20:4(5Z,8Z,11Z,14Z)/16:0/0:0); DG(20:4(5Z,8Z,11Z,14Z)/16:1(9Z)/0:0); DG(20:4(5Z,8Z,11Z,14Z)/18:0/0:0); DG(20:4(5Z,8Z,11Z,14Z)/18:1(11Z)/0:0); DG(20:4(5Z,8Z,11Z,14Z)/18:1(9Z)/0:0); DG(20:4(5Z,8Z,11Z,14Z)/18:2(9Z,12Z)/0:0); DG(20:4(5Z,8Z,11Z,14Z)/18:3(6Z,9Z,12Z)/0:0); DG(20:4(5Z,8Z,11Z,14Z)/18:3(9Z,12Z,15Z)/0:0); DG(20:4(5Z,8Z,11Z,14Z)/18:4(6Z,9Z,12Z,15Z)/0:0); DG(20:4(5Z,8Z,11Z,14Z)/20:0/0:0); DG(20:4(5Z,8Z,11Z,14Z)/20:1(11Z)/0:0); DG(20:4(5Z,8Z,11Z,14Z)/20:2(11Z,14Z)/0:0); DG(20:4(5Z,8Z,11Z,14Z)/20:3(5Z,8Z,11Z)/0:0); DG(20:4(5Z,8Z,11Z,14Z)/20:3(8Z,11Z,14Z)/0:0); DG(20:4(5Z,8Z,11Z,14Z)/20:4(5Z,8Z,11Z,14Z)/0:0); DG(20:4(5Z,8Z,11Z,14Z)/20:4(8Z,11Z,14Z,17Z)/0:0); DG(20:4(5Z,8Z,11Z,14Z)/20:5(5Z,8Z,11Z,14Z,17Z)/0:0); DG(20:4(5Z,8Z,11Z,14Z)/22:0/0:0); DG(20:4(5Z,8Z,11Z,14Z)/22:1(13Z)/0:0); DG(20:4(5Z,8Z,11Z,14Z)/22:2(13Z,16Z)/0:0); DG(20:4(5Z,8Z,11Z,14Z)/22:4(7Z,10Z,13Z,16Z)/0:0); DG(20:4(5Z,8Z,11Z,14Z)/22:5(4Z,7Z,10Z,13Z,16Z)/0:0); DG(20:4(5Z,8Z,11Z,14Z)/22:5(7Z,10Z,13Z,16Z,19Z)/0:0); DG(20:4(5Z,8Z,11Z,14Z)/22:6(4Z,7Z,10Z,13Z,16Z,19Z)/0:0); DG(20:4(5Z,8Z,11Z,14Z)/24:0/0:0); DG(20:4(5Z,8Z,11Z,14Z)/24:1(15Z)/0:0); DG(20:4(8Z,11Z,14Z,17Z)/14:0/0:0); DG(20:4(8Z,11Z,14Z,17Z)/14:1(9Z)/0:0); DG(20:4(8Z,11Z,14Z,17Z)/15:0/0:0); DG(20:4(8Z,11Z,14Z,17Z)/16:0/0:0); DG(20:4(8Z,11Z,14Z,17Z)/16:1(9Z)/0:0); DG(20:4(8Z,11Z,14Z,17Z)/18:0/0:0); DG(20:4(8Z,11Z,14Z,17Z)/18:1(11Z)/0:0); DG(20:4(8Z,11Z,14Z,17Z)/18:1(9Z)/0:0); DG(20:4(8Z,11Z,14Z,17Z)/18:2(9Z,12Z)/0:0); DG(20:4(8Z,11Z,14Z,17Z)/18:3(6Z,9Z,12Z)/0:0); DG(20:4(8Z,11Z,14Z,17Z)/18:3(9Z,12Z,15Z)/0:0); DG(20:4(8Z,11Z,14Z,17Z)/18:4(6Z,9Z,12Z,15Z)/0:0); DG(20:4(8Z,11Z,14Z,17Z)/20:0/0:0); DG(20:4(8Z,11Z,14Z,17Z)/20:1(11Z)/0:0); DG(20:4(8Z,11Z,14Z,17Z)/20:2(11Z,14Z)/0:0); DG(20:4(8Z,11Z,14Z,17Z)/20:3(5Z,8Z,11Z)/0:0); DG(20:4(8Z,11Z,14Z,17Z)/20:3(8Z,11Z,14Z)/0:0); DG(20:4(8Z,11Z,14Z,17Z)/20:4(5Z,8Z,11Z,14Z)/0:0); DG(20:4(8Z,11Z,14Z,17Z)/20:4(8Z,11Z,14Z,17Z)/0:0); DG(20:4(8Z,11Z,14Z,17Z)/20:5(5Z,8Z,11Z,14Z,17Z)/0:0); DG(20:4(8Z,11Z,14Z,17Z)/22:0/0:0); DG(20:4(8Z,11Z,14Z,17Z)/22:1(13Z)/0:0); DG(20:4(8Z,11Z,14Z,17Z)/22:2(13Z,16Z)/0:0); DG(20:4(8Z,11Z,14Z,17Z)/22:4(7Z,10Z,13Z,16Z)/0:0); DG(20:4(8Z,11Z,14Z,17Z)/22:5(4Z,7Z,10Z,13Z,16Z)/0:0); DG(20:4(8Z,11Z,14Z,17Z)/22:5(7Z,10Z,13Z,16Z,19Z)/0:0); DG(20:4(8Z,11Z,14Z,17Z)/22:6(4Z,7Z,10Z,13Z,16Z,19Z)/0:0); DG(20:4(8Z,11Z,14Z,17Z)/24:0/0:0); DG(20:4(8Z,11Z,14Z,17Z)/24:1(15Z)/0:0); DG(20:5(5Z,8Z,11Z,14Z,17Z)/14:0/0:0); DG(20:5(5Z,8Z,11Z,14Z,17Z)/14:1(9Z)/0:0); DG(20:5(5Z,8Z,11Z,14Z,17Z)/15:0/0:0); DG(20:5(5Z,8Z,11Z,14Z,17Z)/16:0/0:0); DG(20:5(5Z,8Z,11Z,14Z,17Z)/16:1(9Z)/0:0); DG(20:5(5Z,8Z,11Z,14Z,17Z)/18:0/0:0); DG(20:5(5Z,8Z,11Z,14Z,17Z)/18:1(11Z)/0:0); DG(20:5(5Z,8Z,11Z,14Z,17Z)/18:1(9Z)/0:0); DG(20:5(5Z,8Z,11Z,14Z,17Z)/18:2(9Z,12Z)/0:0); DG(20:5(5Z,8Z,11Z,14Z,17Z)/18:3(6Z,9Z,12Z)/0:0); DG(20:5(5Z,8Z,11Z,14Z,17Z)/18:3(9Z,12Z,15Z)/0:0); DG(20:5(5Z,8Z,11Z,14Z,17Z)/18:4(6Z,9Z,12Z,15Z)/0:0); DG(20:5(5Z,8Z,11Z,14Z,17Z)/20:0/0:0); DG(20:5(5Z,8Z,11Z,14Z,17Z)/20:1(11Z)/0:0); DG(20:5(5Z,8Z,11Z,14Z,17Z)/20:2(11Z,14Z)/0:0); DG(20:5(5Z,8Z,11Z,14Z,17Z)/20:3(5Z,8Z,11Z)/0:0); DG(20:5(5Z,8Z,11Z,14Z,17Z)/20:3(8Z,11Z,14Z)/0:0); DG(20:5(5Z,8Z,11Z,14Z,17Z)/20:4(5Z,8Z,11Z,14Z)/0:0); DG(20:5(5Z,8Z,11Z,14Z,17Z)/20:4(8Z,11Z,14Z,17Z)/0:0); DG(20:5(5Z,8Z,11Z,14Z,17Z)/20:5(5Z,8Z,11Z,14Z,17Z)/0:0); DG(20:5(5Z,8Z,11Z,14Z,17Z)/22:0/0:0); DG(20:5(5Z,8Z,11Z,14Z,17Z)/22:1(13Z)/0:0); DG(20:5(5Z,8Z,11Z,14Z,17Z)/22:2(13Z,16Z)/0:0); DG(20:5(5Z,8Z,11Z,14Z,17Z)/22:4(7Z,10Z,13Z,16Z)/0:0); DG(20:5(5Z,8Z,11Z,14Z,17Z)/22:5(4Z,7Z,10Z,13Z,16Z)/0:0); DG(20:5(5Z,8Z,11Z,14Z,17Z)/22:5(7Z,10Z,13Z,16Z,19Z)/0:0); DG(20:5(5Z,8Z,11Z,14Z,17Z)/22:6(4Z,7Z,10Z,13Z,16Z,19Z)/0:0); DG(20:5(5Z,8Z,11Z,14Z,17Z)/24:0/0:0); DG(20:5(5Z,8Z,11Z,14Z,17Z)/24:1(15Z)/0:0); DG(22:0/14:0/0:0); DG(22:0/14:1(9Z)/0:0); DG(22:0/15:0/0:0); DG(22:0/16:0/0:0); DG(22:0/16:1(9Z)/0:0); DG(22:0/18:0/0:0); DG(22:0/18:1(11Z)/0:0); DG(22:0/18:1(9Z)/0:0); DG(22:0/18:2(9Z,12Z)/0:0); DG(22:0/18:3(6Z,9Z,12Z)/0:0); DG(22:0/18:3(9Z,12Z,15Z)/0:0); DG(22:0/18:4(6Z,9Z,12Z,15Z)/0:0); DG(22:0/20:0/0:0); DG(22:0/20:1(11Z)/0:0); DG(22:0/20:2(11Z,14Z)/0:0); DG(22:0/20:3(5Z,8Z,11Z)/0:0); DG(22:0/20:3(8Z,11Z,14Z)/0:0); DG(22:0/20:4(5Z,8Z,11Z,14Z)/0:0); DG(22:0/20:4(8Z,11Z,14Z,17Z)/0:0); DG(22:0/20:5(5Z,8Z,11Z,14Z,17Z)/0:0); DG(22:0/22:0/0:0); DG(22:0/22:1(13Z)/0:0); DG(22:0/22:2(13Z,16Z)/0:0); DG(22:0/22:4(7Z,10Z,13Z,16Z)/0:0); DG(22:0/22:5(4Z,7Z,10Z,13Z,16Z)/0:0); DG(22:0/22:5(7Z,10Z,13Z,16Z,19Z)/0:0); DG(22:0/22:6(4Z,7Z,10Z,13Z,16Z,19Z)/0:0); DG(22:0/24:0/0:0); DG(22:0/24:1(15Z)/0:0); DG(22:1(13Z)/14:0/0:0); DG(22:1(13Z)/14:1(9Z)/0:0); DG(22:1(13Z)/15:0/0:0); DG(22:1(13Z)/16:0/0:0); DG(22:1(13Z)/16:1(9Z)/0:0); DG(22:1(13Z)/18:0/0:0); DG(22:1(13Z)/18:1(11Z)/0:0); DG(22:1(13Z)/18:1(9Z)/0:0); DG(22:1(13Z)/18:2(9Z,12Z)/0:0); DG(22:1(13Z)/18:3(6Z,9Z,12Z)/0:0); DG(22:1(13Z)/18:3(9Z,12Z,15Z)/0:0); DG(22:1(13Z)/18:4(6Z,9Z,12Z,15Z)/0:0); DG(22:1(13Z)/20:0/0:0); DG(22:1(13Z)/20:1(11Z)/0:0); DG(22:1(13Z)/20:2(11Z,14Z)/0:0); DG(22:1(13Z)/20:3(5Z,8Z,11Z)/0:0); DG(22:1(13Z)/20:3(8Z,11Z,14Z)/0:0); DG(22:1(13Z)/20:4(5Z,8Z,11Z,14Z)/0:0); DG(22:1(13Z)/20:4(8Z,11Z,14Z,17Z)/0:0); DG(22:1(13Z)/20:5(5Z,8Z,11Z,14Z,17Z)/0:0); DG(22:1(13Z)/22:0/0:0); DG(22:1(13Z)/22:1(13Z)/0:0); DG(22:1(13Z)/22:2(13Z,16Z)/0:0); DG(22:1(13Z)/22:4(7Z,10Z,13Z,16Z)/0:0); DG(22:1(13Z)/22:5(4Z,7Z,10Z,13Z,16Z)/0:0); DG(22:1(13Z)/22:5(7Z,10Z,13Z,16Z,19Z)/0:0); DG(22:1(13Z)/22:6(4Z,7Z,10Z,13Z,16Z,19Z)/0:0); DG(22:1(13Z)/24:0/0:0); DG(22:1(13Z)/24:1(15Z)/0:0); DG(22:2(13Z,16Z)/14:0/0:0); DG(22:2(13Z,16Z)/14:1(9Z)/0:0); DG(22:2(13Z,16Z)/15:0/0:0); DG(22:2(13Z,16Z)/16:0/0:0); DG(22:2(13Z,16Z)/16:1(9Z)/0:0); DG(22:2(13Z,16Z)/18:0/0:0); DG(22:2(13Z,16Z)/18:1(11Z)/0:0); DG(22:2(13Z,16Z)/18:1(9Z)/0:0); DG(22:2(13Z,16Z)/18:2(9Z,12Z)/0:0); DG(22:2(13Z,16Z)/18:3(6Z,9Z,12Z)/0:0); DG(22:2(13Z,16Z)/18:3(9Z,12Z,15Z)/0:0); DG(22:2(13Z,16Z)/18:4(6Z,9Z,12Z,15Z)/0:0); DG(22:2(13Z,16Z)/20:0/0:0); DG(22:2(13Z,16Z)/20:1(11Z)/0:0); DG(22:2(13Z,16Z)/20:2(11Z,14Z)/0:0); DG(22:2(13Z,16Z)/20:3(5Z,8Z,11Z)/0:0); DG(22:2(13Z,16Z)/20:3(8Z,11Z,14Z)/0:0); DG(22:2(13Z,16Z)/20:4(5Z,8Z,11Z,14Z)/0:0); DG(22:2(13Z,16Z)/20:4(8Z,11Z,14Z,17Z)/0:0); DG(22:2(13Z,16Z)/20:5(5Z,8Z,11Z,14Z,17Z)/0:0); DG(22:2(13Z,16Z)/22:0/0:0); DG(22:2(13Z,16Z)/22:1(13Z)/0:0); DG(22:2(13Z,16Z)/22:2(13Z,16Z)/0:0); DG(22:2(13Z,16Z)/22:4(7Z,10Z,13Z,16Z)/0:0); DG(22:2(13Z,16Z)/22:5(4Z,7Z,10Z,13Z,16Z)/0:0); DG(22:2(13Z,16Z)/22:5(7Z,10Z,13Z,16Z,19Z)/0:0); DG(22:2(13Z,16Z)/22:6(4Z,7Z,10Z,13Z,16Z,19Z)/0:0); DG(22:2(13Z,16Z)/24:0/0:0); DG(22:2(13Z,16Z)/24:1(15Z)/0:0); DG(22:4(7Z,10Z,13Z,16Z)/14:0/0:0); DG(22:4(7Z,10Z,13Z,16Z)/14:1(9Z)/0:0); DG(22:4(7Z,10Z,13Z,16Z)/15:0/0:0); DG(22:4(7Z,10Z,13Z,16Z)/16:0/0:0); DG(22:4(7Z,10Z,13Z,16Z)/16:1(9Z)/0:0); DG(22:4(7Z,10Z,13Z,16Z)/18:0/0:0); DG(22:4(7Z,10Z,13Z,16Z)/18:1(11Z)/0:0); DG(22:4(7Z,10Z,13Z,16Z)/18:1(9Z)/0:0); DG(22:4(7Z,10Z,13Z,16Z)/18:2(9Z,12Z)/0:0); DG(22:4(7Z,10Z,13Z,16Z)/18:3(6Z,9Z,12Z)/0:0); DG(22:4(7Z,10Z,13Z,16Z)/18:3(9Z,12Z,15Z)/0:0); DG(22:4(7Z,10Z,13Z,16Z)/18:4(6Z,9Z,12Z,15Z)/0:0); DG(22:4(7Z,10Z,13Z,16Z)/20:0/0:0); DG(22:4(7Z,10Z,13Z,16Z)/20:1(11Z)/0:0); DG(22:4(7Z,10Z,13Z,16Z)/20:2(11Z,14Z)/0:0); DG(22:4(7Z,10Z,13Z,16Z)/20:3(5Z,8Z,11Z)/0:0); DG(22:4(7Z,10Z,13Z,16Z)/20:3(8Z,11Z,14Z)/0:0); DG(22:4(7Z,10Z,13Z,16Z)/20:4(5Z,8Z,11Z,14Z)/0:0); DG(22:4(7Z,10Z,13Z,16Z)/20:4(8Z,11Z,14Z,17Z)/0:0); DG(22:4(7Z,10Z,13Z,16Z)/20:5(5Z,8Z,11Z,14Z,17Z)/0:0); DG(22:4(7Z,10Z,13Z,16Z)/22:0/0:0); DG(22:4(7Z,10Z,13Z,16Z)/22:1(13Z)/0:0); DG(22:4(7Z,10Z,13Z,16Z)/22:2(13Z,16Z)/0:0); DG(22:4(7Z,10Z,13Z,16Z)/22:4(7Z,10Z,13Z,16Z)/0:0); DG(22:4(7Z,10Z,13Z,16Z)/22:5(4Z,7Z,10Z,13Z,16Z)/0:0); DG(22:4(7Z,10Z,13Z,16Z)/22:5(7Z,10Z,13Z,16Z,19Z)/0:0); DG(22:4(7Z,10Z,13Z,16Z)/22:6(4Z,7Z,10Z,13Z,16Z,19Z)/0:0); DG(22:4(7Z,10Z,13Z,16Z)/24:0/0:0); DG(22:4(7Z,10Z,13Z,16Z)/24:1(15Z)/0:0); DG(22:5(4Z,7Z,10Z,13Z,16Z)/14:0/0:0); DG(22:5(4Z,7Z,10Z,13Z,16Z)/14:1(9Z)/0:0); DG(22:5(4Z,7Z,10Z,13Z,16Z)/15:0/0:0); DG(22:5(4Z,7Z,10Z,13Z,16Z)/16:0/0:0); DG(22:5(4Z,7Z,10Z,13Z,16Z)/16:1(9Z)/0:0); DG(22:5(4Z,7Z,10Z,13Z,16Z)/18:0/0:0); DG(22:5(4Z,7Z,10Z,13Z,16Z)/18:1(11Z)/0:0); DG(22:5(4Z,7Z,10Z,13Z,16Z)/18:1(9Z)/0:0); DG(22:5(4Z,7Z,10Z,13Z,16Z)/18:2(9Z,12Z)/0:0); DG(22:5(4Z,7Z,10Z,13Z,16Z)/18:3(6Z,9Z,12Z)/0:0); DG(22:5(4Z,7Z,10Z,13Z,16Z)/18:3(9Z,12Z,15Z)/0:0); DG(22:5(4Z,7Z,10Z,13Z,16Z)/18:4(6Z,9Z,12Z,15Z)/0:0); DG(22:5(4Z,7Z,10Z,13Z,16Z)/20:0/0:0); DG(22:5(4Z,7Z,10Z,13Z,16Z)/20:1(11Z)/0:0); DG(22:5(4Z,7Z,10Z,13Z,16Z)/20:2(11Z,14Z)/0:0); DG(22:5(4Z,7Z,10Z,13Z,16Z)/20:3(5Z,8Z,11Z)/0:0); DG(22:5(4Z,7Z,10Z,13Z,16Z)/20:3(8Z,11Z,14Z)/0:0); DG(22:5(4Z,7Z,10Z,13Z,16Z)/20:4(5Z,8Z,11Z,14Z)/0:0); DG(22:5(4Z,7Z,10Z,13Z,16Z)/20:4(8Z,11Z,14Z,17Z)/0:0); DG(22:5(4Z,7Z,10Z,13Z,16Z)/20:5(5Z,8Z,11Z,14Z,17Z)/0:0); DG(22:5(4Z,7Z,10Z,13Z,16Z)/22:0/0:0); DG(22:5(4Z,7Z,10Z,13Z,16Z)/22:1(13Z)/0:0); DG(22:5(4Z,7Z,10Z,13Z,16Z)/22:2(13Z,16Z)/0:0); DG(22:5(4Z,7Z,10Z,13Z,16Z)/22:4(7Z,10Z,13Z,16Z)/0:0); DG(22:5(4Z,7Z,10Z,13Z,16Z)/22:5(4Z,7Z,10Z,13Z,16Z)/0:0); DG(22:5(4Z,7Z,10Z,13Z,16Z)/22:5(7Z,10Z,13Z,16Z,19Z)/0:0); DG(22:5(4Z,7Z,10Z,13Z,16Z)/22:6(4Z,7Z,10Z,13Z,16Z,19Z)/0:0); DG(22:5(4Z,7Z,10Z,13Z,16Z)/24:0/0:0); DG(22:5(4Z,7Z,10Z,13Z,16Z)/24:1(15Z)/0:0); DG(22:5(7Z,10Z,13Z,16Z,19Z)/14:0/0:0); DG(22:5(7Z,10Z,13Z,16Z,19Z)/14:1(9Z)/0:0); DG(22:5(7Z,10Z,13Z,16Z,19Z)/15:0/0:0); DG(22:5(7Z,10Z,13Z,16Z,19Z)/16:0/0:0); DG(22:5(7Z,10Z,13Z,16Z,19Z)/16:1(9Z)/0:0); DG(22:5(7Z,10Z,13Z,16Z,19Z)/18:0/0:0); DG(22:5(7Z,10Z,13Z,16Z,19Z)/18:1(11Z)/0:0); DG(22:5(7Z,10Z,13Z,16Z,19Z)/18:1(9Z)/0:0); DG(22:5(7Z,10Z,13Z,16Z,19Z)/18:2(9Z,12Z)/0:0); DG(22:5(7Z,10Z,13Z,16Z,19Z)/18:3(6Z,9Z,12Z)/0:0); DG(22:5(7Z,10Z,13Z,16Z,19Z)/18:3(9Z,12Z,15Z)/0:0); DG(22:5(7Z,10Z,13Z,16Z,19Z)/18:4(6Z,9Z,12Z,15Z)/0:0); DG(22:5(7Z,10Z,13Z,16Z,19Z)/20:0/0:0); DG(22:5(7Z,10Z,13Z,16Z,19Z)/20:1(11Z)/0:0); DG(22:5(7Z,10Z,13Z,16Z,19Z)/20:2(11Z,14Z)/0:0); DG(22:5(7Z,10Z,13Z,16Z,19Z)/20:3(5Z,8Z,11Z)/0:0); DG(22:5(7Z,10Z,13Z,16Z,19Z)/20:3(8Z,11Z,14Z)/0:0); DG(22:5(7Z,10Z,13Z,16Z,19Z)/20:4(5Z,8Z,11Z,14Z)/0:0); DG(22:5(7Z,10Z,13Z,16Z,19Z)/20:4(8Z,11Z,14Z,17Z)/0:0); DG(22:5(7Z,10Z,13Z,16Z,19Z)/20:5(5Z,8Z,11Z,14Z,17Z)/0:0); DG(22:5(7Z,10Z,13Z,16Z,19Z)/22:0/0:0); DG(22:5(7Z,10Z,13Z,16Z,19Z)/22:1(13Z)/0:0); DG(22:5(7Z,10Z,13Z,16Z,19Z)/22:2(13Z,16Z)/0:0); DG(22:5(7Z,10Z,13Z,16Z,19Z)/22:4(7Z,10Z,13Z,16Z)/0:0); DG(22:5(7Z,10Z,13Z,16Z,19Z)/22:5(4Z,7Z,10Z,13Z,16Z)/0:0); DG(22:5(7Z,10Z,13Z,16Z,19Z)/22:5(7Z,10Z,13Z,16Z,19Z)/0:0); DG(22:5(7Z,10Z,13Z,16Z,19Z)/22:6(4Z,7Z,10Z,13Z,16Z,19Z)/0:0); DG(22:5(7Z,10Z,13Z,16Z,19Z)/24:0/0:0); DG(22:5(7Z,10Z,13Z,16Z,19Z)/24:1(15Z)/0:0); DG(22:6(4Z,7Z,10Z,13Z,16Z,19Z)/14:0/0:0); DG(22:6(4Z,7Z,10Z,13Z,16Z,19Z)/14:1(9Z)/0:0); DG(22:6(4Z,7Z,10Z,13Z,16Z,19Z)/15:0/0:0); DG(22:6(4Z,7Z,10Z,13Z,16Z,19Z)/16:0/0:0); DG(22:6(4Z,7Z,10Z,13Z,16Z,19Z)/16:1(9Z)/0:0); DG(22:6(4Z,7Z,10Z,13Z,16Z,19Z)/18:0/0:0); DG(22:6(4Z,7Z,10Z,13Z,16Z,19Z)/18:1(11Z)/0:0); DG(22:6(4Z,7Z,10Z,13Z,16Z,19Z)/18:1(9Z)/0:0); DG(22:6(4Z,7Z,10Z,13Z,16Z,19Z)/18:2(9Z,12Z)/0:0); DG(22:6(4Z,7Z,10Z,13Z,16Z,19Z)/18:3(6Z,9Z,12Z)/0:0); DG(22:6(4Z,7Z,10Z,13Z,16Z,19Z)/18:3(9Z,12Z,15Z)/0:0); DG(22:6(4Z,7Z,10Z,13Z,16Z,19Z)/18:4(6Z,9Z,12Z,15Z)/0:0); DG(22:6(4Z,7Z,10Z,13Z,16Z,19Z)/20:0/0:0); DG(22:6(4Z,7Z,10Z,13Z,16Z,19Z)/20:1(11Z)/0:0); DG(22:6(4Z,7Z,10Z,13Z,16Z,19Z)/20:2(11Z,14Z)/0:0); DG(22:6(4Z,7Z,10Z,13Z,16Z,19Z)/20:3(5Z,8Z,11Z)/0:0); DG(22:6(4Z,7Z,10Z,13Z,16Z,19Z)/20:3(8Z,11Z,14Z)/0:0); DG(22:6(4Z,7Z,10Z,13Z,16Z,19Z)/20:4(5Z,8Z,11Z,14Z)/0:0); DG(22:6(4Z,7Z,10Z,13Z,16Z,19Z)/20:4(8Z,11Z,14Z,17Z)/0:0); DG(22:6(4Z,7Z,10Z,13Z,16Z,19Z)/20:5(5Z,8Z,11Z,14Z,17Z)/0:0); DG(22:6(4Z,7Z,10Z,13Z,16Z,19Z)/22:0/0:0); DG(22:6(4Z,7Z,10Z,13Z,16Z,19Z)/22:1(13Z)/0:0); DG(22:6(4Z,7Z,10Z,13Z,16Z,19Z)/22:2(13Z,16Z)/0:0); DG(22:6(4Z,7Z,10Z,13Z,16Z,19Z)/22:4(7Z,10Z,13Z,16Z)/0:0); DG(22:6(4Z,7Z,10Z,13Z,16Z,19Z)/22:5(4Z,7Z,10Z,13Z,16Z)/0:0); DG(22:6(4Z,7Z,10Z,13Z,16Z,19Z)/22:5(7Z,10Z,13Z,16Z,19Z)/0:0); DG(22:6(4Z,7Z,10Z,13Z,16Z,19Z)/22:6(4Z,7Z,10Z,13Z,16Z,19Z)/0:0); DG(22:6(4Z,7Z,10Z,13Z,16Z,19Z)/24:0/0:0); DG(22:6(4Z,7Z,10Z,13Z,16Z,19Z)/24:1(15Z)/0:0); DG(24:0/14:0/0:0); DG(24:0/14:1(9Z)/0:0); DG(24:0/15:0/0:0); DG(24:0/16:0/0:0); DG(24:0/16:1(9Z)/0:0); DG(24:0/18:0/0:0); DG(24:0/18:1(11Z)/0:0); DG(24:0/18:1(9Z)/0:0); DG(24:0/18:2(9Z,12Z)/0:0); DG(24:0/18:3(6Z,9Z,12Z)/0:0); DG(24:0/18:3(9Z,12Z,15Z)/0:0); DG(24:0/18:4(6Z,9Z,12Z,15Z)/0:0); DG(24:0/20:0/0:0); DG(24:0/20:1(11Z)/0:0); DG(24:0/20:2(11Z,14Z)/0:0); DG(24:0/20:3(5Z,8Z,11Z)/0:0); DG(24:0/20:3(8Z,11Z,14Z)/0:0); DG(24:0/20:4(5Z,8Z,11Z,14Z)/0:0); DG(24:0/20:4(8Z,11Z,14Z,17Z)/0:0); DG(24:0/20:5(5Z,8Z,11Z,14Z,17Z)/0:0); DG(24:0/22:0/0:0); DG(24:0/22:1(13Z)/0:0); DG(24:0/22:2(13Z,16Z)/0:0); DG(24:0/22:4(7Z,10Z,13Z,16Z)/0:0); DG(24:0/22:5(4Z,7Z,10Z,13Z,16Z)/0:0); DG(24:0/22:5(7Z,10Z,13Z,16Z,19Z)/0:0); DG(24:0/22:6(4Z,7Z,10Z,13Z,16Z,19Z)/0:0); DG(24:0/24:0/0:0); DG(24:0/24:1(15Z)/0:0); DG(24:1(15Z)/14:0/0:0); DG(24:1(15Z)/14:1(9Z)/0:0); DG(24:1(15Z)/15:0/0:0); DG(24:1(15Z)/16:0/0:0); DG(24:1(15Z)/16:1(9Z)/0:0); DG(24:1(15Z)/18:0/0:0); DG(24:1(15Z)/18:1(11Z)/0:0); DG(24:1(15Z)/18:1(9Z)/0:0); DG(24:1(15Z)/18:2(9Z,12Z)/0:0); DG(24:1(15Z)/18:3(6Z,9Z,12Z)/0:0); DG(24:1(15Z)/18:3(9Z,12Z,15Z)/0:0); DG(24:1(15Z)/18:4(6Z,9Z,12Z,15Z)/0:0); DG(24:1(15Z)/20:0/0:0); DG(24:1(15Z)/20:1(11Z)/0:0); DG(24:1(15Z)/20:2(11Z,14Z)/0:0); DG(24:1(15Z)/20:3(5Z,8Z,11Z)/0:0); DG(24:1(15Z)/20:3(8Z,11Z,14Z)/0:0); DG(24:1(15Z)/20:4(5Z,8Z,11Z,14Z)/0:0); DG(24:1(15Z)/20:4(8Z,11Z,14Z,17Z)/0:0); DG(24:1(15Z)/20:5(5Z,8Z,11Z,14Z,17Z)/0:0); DG(24:1(15Z)/22:0/0:0); DG(24:1(15Z)/22:1(13Z)/0:0); DG(24:1(15Z)/22:2(13Z,16Z)/0:0); DG(24:1(15Z)/22:4(7Z,10Z,13Z,16Z)/0:0); DG(24:1(15Z)/22:5(4Z,7Z,10Z,13Z,16Z)/0:0); DG(24:1(15Z)/22:5(7Z,10Z,13Z,16Z,19Z)/0:0); DG(24:1(15Z)/22:6(4Z,7Z,10Z,13Z,16Z,19Z)/0:0); DG(24:1(15Z)/24:0/0:0); DG(24:1(15Z)/24:1(15Z)/0:0); DG(O-16:0/18:0/0:0); DG(O-18:0/2:0/0:0)

Gene Ontology:
Function: protein kinase c activity; ion binding; protein serine/threonine kinase activity; protein kinase activity; atp binding; adenyl nucleotide binding; cation binding; metal ion binding; binding; catalytic activity; transition metal ion binding; zinc ion binding; transferase activity; transferase activity, transferring phosphorus-containing groups; adenyl ribonucleotide binding; purine nucleoside binding; kinase activity; nucleoside binding
Process: signaling pathway; protein amino acid phosphorylation; metabolic process; phosphorylation; signaling; intracellular signaling pathway; phosphate metabolic process; phosphorus metabolic process; cellular metabolic process

Protein: Aging-associated gene 6 protein (UniProt Q2TSD3, HMDBP10967) (part 2 of 2)